A KEGG organism pathway
Organism: Paenibacillus ihbetae (Prokaryotes > Bacteria > Bacilli > Paenibacillus)
The steps and any description are KEGG's general ones. This genome's genes are matched to them by orthology.
Only part of this genome's gene assignments is listed here. (part 3 of 7)

## Reaction sequence 31
3) D-Fructose 6-phosphate <=> D-Fructose 1,6-bisphosphate. Reaction R00756 (BBD41_22365), as in step 3 of reaction sequence 8.
4) D-Fructose 1,6-bisphosphate <=> D-Glyceraldehyde 3-phosphate. Reaction R01068 (BBD41_13585), as in step 4 of reaction sequence 8.

## Reaction sequence 32
1) Glycine + Lipoylprotein <=> [Protein]-S8-aminomethyldihydrolipoyllysine + CO2 (R03425, EC 1.4.4.2). Catalysed by glycine cleavage system P protein (glycine dehydrogenase) subunit 1: BBD41_27405; glycine cleavage system P protein (glycine dehydrogenase) subunit 2: BBD41_27400.
2) [Protein]-S8-aminomethyldihydrolipoyllysine + Tetrahydrofolate <=> Dihydrolipoylprotein + 5,10-Methylenetetrahydrofolate + Ammonia (R04125, EC 2.1.2.10). Catalysed by glycine cleavage system T protein (aminomethyltransferase): BBD41_27410.
3) Dihydrolipoylprotein <=> Lipoylprotein. Dihydrolipoylprotein + NAD+ <=> Lipoylprotein + NADH + H+ (R03815, EC 1.8.1.4). Catalysed by dihydrolipoyl dehydrogenase: BBD41_02860, BBD41_04460.
4) From the substrate of step 2: Glycine + Tetrahydrofolate <=> Ammonia + 5,10-Methylenetetrahydrofolate. Glycine + Tetrahydrofolate + NAD+ <=> 5,10-Methylenetetrahydrofolate + Ammonia + CO2 + NADH + H+ (R01221, EC 1.4.1.27). Catalysed by glycine cleavage system P protein (glycine dehydrogenase) subunit 1: BBD41_27405; glycine cleavage system P protein (glycine dehydrogenase) subunit 2: BBD41_27400; dihydrolipoyl dehydrogenase: BBD41_02860, BBD41_04460; glycine cleavage system T protein (aminomethyltransferase): BBD41_27410.

## Reaction sequence 33
1) D-Galactose <=> alpha-D-Galactose (R10619, EC 5.1.3.3). Catalysed by aldose 1-epimerase: BBD41_18735, BBD41_24070.
2) alpha-D-Galactose <=> alpha-D-Galactose 1-phosphate. ATP + alpha-D-Galactose <=> ADP + alpha-D-Galactose 1-phosphate (R01092, EC 2.7.1.6). Catalysed by galactokinase: BBD41_06765.
3) alpha-D-Galactose 1-phosphate + UDP-glucose <=> UDP-alpha-D-galactose + D-Glucose 1-phosphate. UDP-glucose + alpha-D-Galactose 1-phosphate <=> D-Glucose 1-phosphate + UDP-alpha-D-galactose (R00955, EC 2.7.7.12). Catalysed by UDPglucose--hexose-1-phosphate uridylyltransferase: BBD41_06755.
4) UDP-alpha-D-galactose <=> UDP-glucose. UDP-glucose <=> UDP-alpha-D-galactose (R00291, EC 5.1.3.2). Catalysed by UDP-glucose 4-epimerase: BBD41_02445, BBD41_06760, BBD41_16920.

## Reaction sequence 34
1) 3-Methyl-2-oxobutanoic acid + Acetyl-CoA <=> alpha-Isopropylmalate. alpha-Isopropylmalate + CoA <=> Acetyl-CoA + 3-Methyl-2-oxobutanoic acid + H2O (R01213, EC 2.3.3.13). Catalysed by 2-isopropylmalate synthase: BBD41_14725, BBD41_22460.
2) alpha-Isopropylmalate => (2R,3S)-3-Isopropylmalate. alpha-Isopropylmalate <=> 2-Isopropylmaleate + H2O (R03968, EC 4.2.1.33). Catalysed by 3-isopropylmalate/(R)-2-methylmalate dehydratase large subunit: BBD41_03750; 3-isopropylmalate/(R)-2-methylmalate dehydratase small subunit: BBD41_03745. Then: (2R,3S)-3-Isopropylmalate <=> 2-Isopropylmaleate + H2O (R04001, EC 4.2.1.33). Catalysed by 3-isopropylmalate/(R)-2-methylmalate dehydratase large subunit: BBD41_03750; 3-isopropylmalate/(R)-2-methylmalate dehydratase small subunit: BBD41_03745.
3) (2R,3S)-3-Isopropylmalate <=> 4-Methyl-2-oxopentanoate. (2R,3S)-3-Isopropylmalate + NAD+ <=> (2S)-2-Isopropyl-3-oxosuccinate + NADH + H+ (R04426, EC 1.1.1.85). Catalysed by 3-isopropylmalate dehydrogenase: BBD41_20240. Then: 4-Methyl-2-oxopentanoate + CO2 <=> (2S)-2-Isopropyl-3-oxosuccinate (R01652). Non-enzymatic.

## Reaction sequence 35 (genes listed for only part of it)
1) Acetyl-CoA <=> Malonyl-CoA. ATP + Acetyl-CoA + HCO3- <=> ADP + Orthophosphate + Malonyl-CoA (R00742, EC 6.4.1.2). Catalysed by acetyl-CoA carboxylase, biotin carboxylase subunit: BBD41_04580; acetyl-CoA carboxylase carboxyl transferase subunit alpha: BBD41_21000; acetyl-CoA carboxylase carboxyl transferase subunit beta: BBD41_20995; acetyl-CoA carboxylase biotin carboxyl carrier protein: BBD41_04585.
2) Malonyl-CoA <=> Malonyl-[acyl-carrier protein]. Malonyl-CoA + Acyl-carrier protein <=> CoA + Malonyl-[acyl-carrier protein] (R01626, EC 2.3.1.39). Catalysed by [acyl-carrier-protein] S-malonyltransferase: BBD41_24265.
3) From the substrate of step 1: Acetyl-CoA <=> Acetyl-[acyl-carrier protein]. Reaction R01624.
4) Acetyl-[acyl-carrier protein] + Malonyl-[acyl-carrier protein] <=> Acetoacetyl-[acp]. Reaction R04355 (BBD41_12395, BBD41_24280), as in step 1 of reaction sequence 1.
Alternative to steps 3-4: Acetyl-CoA + Malonyl-[acyl-carrier protein] <=> Acetoacetyl-[acp]. Acetyl-CoA + Malonyl-[acyl-carrier protein] <=> Acetoacetyl-[acp] + CoA + CO2 (R10707, EC 2.3.1.180). Catalysed by 3-oxoacyl-[acyl-carrier-protein] synthase III: BBD41_10375, BBD41_12255, BBD41_24260.

## Reaction sequence 36
1) D-Glucose 1-phosphate <=> dTDP-glucose. dTTP + D-Glucose 1-phosphate <=> Diphosphate + dTDP-glucose (R02328, EC 2.7.7.24). Catalysed by glucose-1-phosphate thymidylyltransferase: BBD41_07660, BBD41_16975.
2) dTDP-glucose <=> dTDP-4-oxo-6-deoxy-D-glucose. dTDP-glucose <=> dTDP-4-oxo-6-deoxy-D-glucose + H2O (R06513, EC 4.2.1.46). Catalysed by dTDP-glucose 4,6-dehydratase: BBD41_16985.
3) dTDP-4-oxo-6-deoxy-D-glucose <=> dTDP-4-dehydro-beta-L-rhamnose (R06514, EC 5.1.3.13). Catalysed by dTDP-4-dehydrorhamnose 3,5-epimerase: BBD41_16980.
4) dTDP-4-dehydro-beta-L-rhamnose <=> dTDP-L-rhamnose. dTDP-L-rhamnose + NADP+ <=> dTDP-4-dehydro-beta-L-rhamnose + NADPH + H+ (R02777, EC 1.1.1.133). Catalysed by dTDP-4-dehydrorhamnose reductase: BBD41_07605, BBD41_16990.

## Reaction sequence 37 (genes listed for only part of it)
1) D-Glucose 1-phosphate <=> UDP-glucose. UTP + D-Glucose 1-phosphate <=> Diphosphate + UDP-glucose (R00289, EC 2.7.7.9). Catalysed by UTP--glucose-1-phosphate uridylyltransferase: BBD41_12735, BBD41_16910.
2) UDP-glucose <=> Amylose. Reaction R00292.
3) From the substrate of step 1: D-Glucose 1-phosphate <=> ADP-glucose. ATP + D-Glucose 1-phosphate <=> Diphosphate + ADP-glucose (R00948, EC 2.7.7.27). Catalysed by glucose-1-phosphate adenylyltransferase: BBD41_02795.
4) ADP-glucose <=> Amylose. ADP-glucose + Amylose <=> ADP + Amylose (R02421, EC 2.4.1.21). Catalysed by starch synthase: BBD41_02785.
5) Amylose <=> Starch (R02110, EC 2.4.1.18). Catalysed by 1,4-alpha-glucan branching enzyme: BBD41_02790.

## Reaction sequence 38
1) Octanoyl-[acp] <=> [Lipoyl-carrier protein E2]-N6-octanoyl-L-lysine. Octanoyl-[acp] + Lipoyl-carrier protein E2 <=> [Lipoyl-carrier protein E2]-N6-octanoyl-L-lysine + Acyl-carrier protein (R12427, EC 2.3.1.181). Catalysed by lipoyl(octanoyl) transferase: BBD41_04440.
2) [Lipoyl-carrier protein E2]-N6-octanoyl-L-lysine <=> Enzyme N6-(dihydrolipoyl)lysine. [Lipoyl-carrier protein E2]-N6-octanoyl-L-lysine + [Fe-S] cluster scaffold protein carrying a [4Fe-4S]2+ cluster + 2 S-Adenosyl-L-methionine + 2 Reduced [2Fe-2S] ferredoxin + 8 H+ <=> Enzyme N6-(dihydrolipoyl)lysine + [Fe-S] cluster scaffold protein + 2 Hydrogen sulfide + 4 Fe2+ + 2 L-Methionine + 2 5'-Deoxyadenosine + 2 Oxidized [2Fe-2S] ferredoxin (R12423, EC 2.8.1.8). Catalysed by lipoyl synthase: BBD41_18680.
3) From the substrate of step 1: Octanoyl-[acp] <=> [Glycine cleavage system H]-N6-octanoyl-L-lysine. Octanoyl-[acp] + Glycine cleavage system H <=> [Glycine cleavage system H]-N6-octanoyl-L-lysine + Acyl-carrier protein (R12428, EC 2.3.1.181). Catalysed by lipoyl(octanoyl) transferase: BBD41_04440.
4) [Glycine cleavage system H]-N6-octanoyl-L-lysine <=> Dihydrolipoylprotein. [Glycine cleavage system H]-N6-octanoyl-L-lysine + [Fe-S] cluster scaffold protein carrying a [4Fe-4S]2+ cluster + 2 S-Adenosyl-L-methionine + 2 Reduced [2Fe-2S] ferredoxin + 8 H+ <=> Dihydrolipoylprotein + [Fe-S] cluster scaffold protein + 2 Hydrogen sulfide + 4 Fe2+ + 2 L-Methionine + 2 5'-Deoxyadenosine + 2 Oxidized [2Fe-2S] ferredoxin (R12424, EC 2.8.1.8). Catalysed by lipoyl synthase: BBD41_18680.

## Reaction sequence 39
1) L-Ornithine <=> L-Glutamate 5-semialdehyde. L-Ornithine + 2-Oxoglutarate <=> L-Glutamate 5-semialdehyde + L-Glutamate (R00667, EC 2.6.1.13). Catalysed by ornithine--oxo-acid transaminase: BBD41_05060.
2) L-Glutamate 5-semialdehyde <=> (S)-1-Pyrroline-5-carboxylate. L-Glutamate 5-semialdehyde <=> (S)-1-Pyrroline-5-carboxylate + H2O (R03314). Non-enzymatic.
3) (S)-1-Pyrroline-5-carboxylate <=> L-Proline. L-Proline + NAD+ <=> (S)-1-Pyrroline-5-carboxylate + NADH + H+ (R01248, EC 1.5.1.2). Catalysed by pyrroline-5-carboxylate reductase: BBD41_03785. Alternatively: L-Proline + NADP+ <=> (S)-1-Pyrroline-5-carboxylate + NADPH + H+ (R01251, EC 1.5.1.2). Catalysed by pyrroline-5-carboxylate reductase: BBD41_03785.
4) L-Proline <=> (S)-1-Pyrroline-5-carboxylate. L-Proline + Quinone <=> (S)-1-Pyrroline-5-carboxylate + Hydroquinone (R01253, EC 1.5.5.2). Catalysed by proline dehydrogenase: BBD41_12470, BBD41_21550, BBD41_28180.

## Reaction sequence 40
1) 5-(2-Hydroxyethyl)-4-methylthiazole <=> 4-Methyl-5-(2-phosphooxyethyl)thiazole. ATP + 5-(2-Hydroxyethyl)-4-methylthiazole <=> ADP + 4-Methyl-5-(2-phosphooxyethyl)thiazole (R04448, EC 2.7.1.50). Catalysed by hydroxyethylthiazole kinase: BBD41_09075.
2) New starting compound: 4-Amino-5-hydroxymethyl-2-methylpyrimidine <=> 4-Amino-2-methyl-5-(phosphooxymethyl)pyrimidine. ATP + 4-Amino-5-hydroxymethyl-2-methylpyrimidine <=> ADP + 4-Amino-2-methyl-5-(phosphooxymethyl)pyrimidine (R03471, EC 2.7.1.49). Catalysed by hydroxymethylpyrimidine/phosphomethylpyrimidine kinase: BBD41_09070.
3) 4-Amino-2-methyl-5-(phosphooxymethyl)pyrimidine <=> 4-Amino-5-hydroxymethyl-2-methylpyrimidine diphosphate. ATP + 4-Amino-2-methyl-5-(phosphooxymethyl)pyrimidine <=> ADP + 4-Amino-5-hydroxymethyl-2-methylpyrimidine diphosphate (R04509, EC 2.7.4.7). Catalysed by hydroxymethylpyrimidine/phosphomethylpyrimidine kinase: BBD41_09070.
4) 4-Amino-5-hydroxymethyl-2-methylpyrimidine diphosphate + 4-Methyl-5-(2-phosphooxyethyl)thiazole <=> Thiamin monophosphate. 4-Amino-5-hydroxymethyl-2-methylpyrimidine diphosphate + 4-Methyl-5-(2-phosphooxyethyl)thiazole <=> Diphosphate + Thiamin monophosphate (R03223, EC 2.5.1.3). Catalysed by thiamine-phosphate pyrophosphorylase: BBD41_09065.

## Reaction sequence 41
1) 3-Phospho-D-glycerate <=> 3-Phosphonooxypyruvate. 3-Phospho-D-glycerate + NAD+ <=> 3-Phosphonooxypyruvate + NADH + H+ (R01513, EC 1.1.1.95). Catalysed by D-3-phosphoglycerate dehydrogenase / 2-oxoglutarate reductase: BBD41_04245, BBD41_21275.
2) 3-Phosphonooxypyruvate <=> O-Phospho-L-serine. O-Phospho-L-serine + 2-Oxoglutarate <=> 3-Phosphonooxypyruvate + L-Glutamate (R04173, EC 2.6.1.52). Catalysed by phosphoserine aminotransferase: BBD41_20510.
3) O-Phospho-L-serine <=> L-Serine. O-Phospho-L-serine + H2O <=> L-Serine + Orthophosphate (R00582, EC 3.1.3.3). Catalysed by phosphoserine phosphatase: BBD41_03030.

## Reaction sequence 42
1) Dimethylallyl diphosphate + Isopentenyl diphosphate <=> Geranyl diphosphate. Dimethylallyl diphosphate + Isopentenyl diphosphate <=> Diphosphate + Geranyl diphosphate (R01658, EC 2.5.1.1). Catalysed by geranylgeranyl diphosphate synthase, type II: BBD41_04540.
2) Geranyl diphosphate + Isopentenyl diphosphate <=> trans,trans-Farnesyl diphosphate. Geranyl diphosphate + Isopentenyl diphosphate <=> Diphosphate + trans,trans-Farnesyl diphosphate (R02003, EC 2.5.1.10). Catalysed by geranylgeranyl diphosphate synthase, type II: BBD41_04540.
3) trans,trans-Farnesyl diphosphate + Isopentenyl diphosphate <=> Geranylgeranyl diphosphate. trans,trans-Farnesyl diphosphate + Isopentenyl diphosphate <=> Diphosphate + Geranylgeranyl diphosphate (R02061, EC 2.5.1.29). Catalysed by geranylgeranyl diphosphate synthase, type II: BBD41_04540.

## Reaction sequence 43
1) L-Glutamate <=> L-Glutamyl 5-phosphate. ATP + L-Glutamate <=> ADP + L-Glutamyl 5-phosphate (R00239, EC 2.7.2.11). Catalysed by glutamate 5-kinase: BBD41_03775.
2) L-Glutamyl 5-phosphate <=> L-Glutamate 5-semialdehyde. L-Glutamate 5-semialdehyde + Orthophosphate + NADP+ <=> L-Glutamyl 5-phosphate + NADPH + H+ (R03313, EC 1.2.1.41). Catalysed by glutamate-5-semialdehyde dehydrogenase: BBD41_03780.
3) L-Glutamate 5-semialdehyde <=> (S)-1-Pyrroline-5-carboxylate. L-Glutamate 5-semialdehyde <=> (S)-1-Pyrroline-5-carboxylate + H2O (R03314). Non-enzymatic.
4) (S)-1-Pyrroline-5-carboxylate <=> L-Proline. Reaction R01251 (BBD41_03785), as in step 3 of reaction sequence 39.

## Reaction sequence 44
1) Nitrate <=> Nitrite. Nitrite + Acceptor + H2O <=> Nitrate + Reduced acceptor (R00798, EC 1.7.99.-). Catalysed by nitrate reductase / nitrite oxidoreductase, alpha subunit: BBD41_02215; nitrate reductase / nitrite oxidoreductase, beta subunit: BBD41_02210; nitrate reductase gamma subunit: BBD41_02200.
2) Nitrite <=> Ammonia. Ammonia + 3 NAD+ + 2 H2O <=> Nitrite + 3 NADH + 3 H+ (R00787, EC 1.7.1.4). Catalysed by nitrite reductase [NAD(P)H] small subunit: BBD41_04785, BBD41_15470; nitrite reductase [NAD(P)H] large subunit: BBD41_04790, BBD41_15465, BBD41_28105. Alternatively: Ammonia + 3 NADP+ + 2 H2O <=> Nitrite + 3 NADPH + 3 H+ (R00789, EC 1.7.1.4). Catalysed by nitrite reductase [NAD(P)H] small subunit: BBD41_04785, BBD41_15470; nitrite reductase [NAD(P)H] large subunit: BBD41_04790, BBD41_15465, BBD41_28105.

## Reaction sequence 45
1) Phosphatidate <=> CDP-diacylglycerol. CTP + Phosphatidate <=> Diphosphate + CDP-diacylglycerol (R01799, EC 2.7.7.41). Catalysed by phosphatidate cytidylyltransferase: BBD41_24760.
2) CDP-diacylglycerol <=> Phosphatidylserine. CDP-diacylglycerol + L-Serine <=> CMP + Phosphatidylserine (R01800, EC 2.7.8.8). Catalysed by CDP-diacylglycerol---serine O-phosphatidyltransferase: BBD41_17215.
3) Phosphatidylserine <=> Phosphatidylethanolamine. Phosphatidylserine <=> Phosphatidylethanolamine + CO2 (R02055, EC 4.1.1.65). Catalysed by phosphatidylserine decarboxylase: BBD41_19055.

## Reaction sequence 46
1) Carbamoyl phosphate + L-Ornithine <=> L-Citrulline. Carbamoyl phosphate + L-Ornithine <=> Orthophosphate + L-Citrulline (R01398, EC 2.1.3.3). Catalysed by ornithine carbamoyltransferase: BBD41_16690.
2) L-Citrulline + L-Aspartate <=> N-(L-Arginino)succinate. ATP + L-Citrulline + L-Aspartate <=> AMP + Diphosphate + N-(L-Arginino)succinate (R01954, EC 6.3.4.5). Catalysed by argininosuccinate synthase: BBD41_16695.
3) N-(L-Arginino)succinate <=> L-Arginine + Fumarate. N-(L-Arginino)succinate <=> Fumarate + L-Arginine (R01086, EC 4.3.2.1). Catalysed by argininosuccinate lyase: BBD41_16700.

## Reaction sequence 47
1) D-Fructose 6-phosphate <=> D-Mannose 6-phosphate. D-Mannose 6-phosphate <=> D-Fructose 6-phosphate (R00772, EC 5.3.1.8). Catalysed by mannose-6-phosphate isomerase: BBD41_20145.
2) D-Mannose 6-phosphate <=> D-Mannose 1-phosphate (R01818, EC 5.4.2.8). Catalysed by phosphomannomutase / phosphoglucomutase: BBD41_00460.
3) D-Mannose 1-phosphate <=> GDP-mannose. GTP + D-Mannose 1-phosphate <=> Diphosphate + GDP-mannose (R00885, EC 2.7.7.13). Catalysed by mannose-1-phosphate guanylyltransferase: BBD41_00475.

## Reaction sequence 48
1) L-Serine <=> O-Acetyl-L-serine. L-Serine + Acetyl-CoA <=> O-Acetyl-L-serine + CoA (R00586, EC 2.3.1.30). Catalysed by serine O-acetyltransferase: BBD41_17245.
2) O-Acetyl-L-serine + Hydrogen sulfide <=> L-Cysteine. O-Acetyl-L-serine + Hydrogen sulfide <=> L-Cysteine + Acetate (R00897, EC 2.5.1.47). Catalysed by cysteine synthase: BBD41_13915, BBD41_15785.

## Reaction sequence 49 (genes listed for only part of it)
1) Putrescine <=> N-Acetylputrescine. Reaction R01156.
2) N-Acetylputrescine <=> N4-Acetylaminobutanal. N-Acetylputrescine + H2O + Oxygen <=> N4-Acetylaminobutanal + Ammonia + Hydrogen peroxide (R04025, EC 1.4.3.4). Catalysed by monoamine oxidase: BBD41_28780.
3) N4-Acetylaminobutanal <=> 4-Acetamidobutanoate. N4-Acetylaminobutanal + NAD+ + H2O <=> 4-Acetamidobutanoate + NADH + H+ (R05050, EC 1.2.1.3). Catalysed by aldehyde dehydrogenase (NAD+): BBD41_18980.
4) 4-Acetamidobutanoate <=> 4-Aminobutanoate. Reaction R01987.

## Reaction sequence 50
1) Acetyl-CoA <=> Acetyl phosphate. Acetyl-CoA + Orthophosphate <=> CoA + Acetyl phosphate (R00230, EC 2.3.1.8). Catalysed by putative phosphotransacetylase: BBD41_25000.
2) Acetyl phosphate <=> Acetate. ATP + Acetate <=> ADP + Acetyl phosphate (R00315, EC 2.7.2.1). Catalysed by acetate kinase: BBD41_03855.

## Reaction sequence 51 (genes listed for only part of it)
1) beta-D-Glucose 6-phosphate <=> D-Glucono-1,5-lactone 6-phosphate. Reaction R02736 (BBD41_18630), as in step 1 of reaction sequence 23. Alternatively: Reaction R10907 (BBD41_18630), as in step 1 of reaction sequence 23.
2) D-Glucono-1,5-lactone 6-phosphate <=> 6-Phospho-D-gluconate. Reaction R02035 (BBD41_11555, BBD41_25405), as in step 2 of reaction sequence 23.
3) 6-Phospho-D-gluconate <=> D-Ribulose 5-phosphate. Reaction R01528 (BBD41_05405, BBD41_14265), as in step 3 of reaction sequence 23. Alternatively: Reaction R10221 (BBD41_05405, BBD41_14265), as in step 3 of reaction sequence 23.
4) D-Ribulose 5-phosphate <=> D-Xylulose 5-phosphate (R01529, EC 5.1.3.1). Catalysed by ribulose-phosphate 3-epimerase: BBD41_01070, BBD41_05150.
5) From the product of step 3: D-Ribulose 5-phosphate <=> D-Ribose 5-phosphate. D-Ribose 5-phosphate <=> D-Ribulose 5-phosphate (R01056, EC 5.3.1.6). Catalysed by ribose 5-phosphate isomerase A: BBD41_24175; ribose 5-phosphate isomerase B: BBD41_16335.
6) D-Ribose 5-phosphate + D-Xylulose 5-phosphate <=> Sedoheptulose 7-phosphate + D-Glyceraldehyde 3-phosphate. Sedoheptulose 7-phosphate + D-Glyceraldehyde 3-phosphate <=> D-Ribose 5-phosphate + D-Xylulose 5-phosphate (R01641, EC 2.2.1.1). Catalysed by transketolase: BBD41_19845.
7) Sedoheptulose 7-phosphate + D-Glyceraldehyde 3-phosphate <=> D-Erythrose 4-phosphate + D-Fructose 6-phosphate. Reaction R08575.
8) D-Erythrose 4-phosphate + D-Xylulose 5-phosphate <=> D-Fructose 6-phosphate + D-Glyceraldehyde 3-phosphate. D-Fructose 6-phosphate + D-Glyceraldehyde 3-phosphate <=> D-Erythrose 4-phosphate + D-Xylulose 5-phosphate (R01067, EC 2.2.1.1). Catalysed by transketolase: BBD41_19845.
9) D-Fructose 6-phosphate <=> alpha-D-Glucose 6-phosphate. Reaction R13199 (BBD41_19860, BBD41_01810), as in step 2 of reaction sequence 8.
10) alpha-D-Glucose 6-phosphate <=> beta-D-Glucose 6-phosphate (R02739, EC 5.3.1.9). Catalysed by glucose-6-phosphate isomerase: BBD41_19860; glucose-6-phosphate isomerase, archaeal: BBD41_01810.

## Reaction sequence 52 (genes listed for only part of it)
1) CO2 + D-Ribulose 1,5-bisphosphate <=> 3-Phospho-D-glycerate. Reaction R00024.
2) 3-Phospho-D-glycerate <=> 3-Phospho-D-glyceroyl phosphate. Reaction R01512 (BBD41_13175), as in step 7 of reaction sequence 8.
3) 3-Phospho-D-glyceroyl phosphate <=> D-Glyceraldehyde 3-phosphate. Reaction R01061 (BBD41_13180, BBD41_29175), as in step 6 of reaction sequence 8.
4) D-Glyceraldehyde 3-phosphate <=> Glycerone phosphate. Reaction R01015 (BBD41_13170), as in step 5 of reaction sequence 8.
5) D-Glyceraldehyde 3-phosphate + Glycerone phosphate <=> D-Fructose 1,6-bisphosphate. Reaction R01068 (BBD41_13585), as in step 4 of reaction sequence 8.
6) D-Fructose 1,6-bisphosphate <=> D-Fructose 6-phosphate. D-Fructose 1,6-bisphosphate + H2O <=> D-Fructose 6-phosphate + Orthophosphate (R00762, EC 3.1.3.11). Catalysed by fructose-1,6-bisphosphatase II: BBD41_20595.
7) D-Fructose 6-phosphate + D-Glyceraldehyde 3-phosphate <=> D-Erythrose 4-phosphate + D-Xylulose 5-phosphate. Reaction R01067 (BBD41_19845), as in step 8 of reaction sequence 51.
8) D-Erythrose 4-phosphate + Glycerone phosphate <=> Sedoheptulose 1,7-bisphosphate. Sedoheptulose 1,7-bisphosphate <=> Glycerone phosphate + D-Erythrose 4-phosphate (R01829, EC 4.1.2.13). Catalysed by fructose-bisphosphate aldolase, class II: BBD41_13585.
9) From the product of step 7: D-Erythrose 4-phosphate + D-Fructose 6-phosphate <=> Sedoheptulose 7-phosphate + D-Glyceraldehyde 3-phosphate. Reaction R08575.
10) From the product of step 8: Sedoheptulose 1,7-bisphosphate <=> Sedoheptulose 7-phosphate. Reaction R01845.
11) Sedoheptulose 7-phosphate + D-Glyceraldehyde 3-phosphate <=> D-Ribose 5-phosphate + D-Xylulose 5-phosphate. Reaction R01641 (BBD41_19845), as in step 6 of reaction sequence 51.
12) D-Ribose 5-phosphate <=> D-Ribulose 5-phosphate. Reaction R01056 (BBD41_24175, BBD41_16335), as in step 5 of reaction sequence 51.
13) From the product of step 11: D-Xylulose 5-phosphate <=> D-Ribulose 5-phosphate. Reaction R01529 (BBD41_01070, BBD41_05150), as in step 4 of reaction sequence 51.
14) D-Ribulose 5-phosphate <=> D-Ribulose 1,5-bisphosphate. Reaction R01523.

## Reaction sequence 53 (genes listed for only part of it)
1) L-Glutamate <=> L-Glutamyl-tRNA(Glu). tRNA(Glu) + L-Glutamate + ATP <=> L-Glutamyl-tRNA(Glu) + Diphosphate + AMP (R05578, EC 6.1.1.17, 6.1.1.24). Catalysed by glutamyl-tRNA synthetase: BBD41_25235, BBD41_28275; nondiscriminating glutamyl-tRNA synthetase: BBD41_17240.
2) L-Glutamyl-tRNA(Glu) <=> (S)-4-Amino-5-oxopentanoate. Reaction R04109 (BBD41_07325), as in step 1 of reaction sequence 13.
3) (S)-4-Amino-5-oxopentanoate <=> 5-Aminolevulinate. Reaction R02272 (BBD41_00835, BBD41_07295, BBD41_10475), as in step 2 of reaction sequence 13.
4) 5-Aminolevulinate <=> Porphobilinogen. Reaction R00036 (BBD41_07300), as in step 3 of reaction sequence 13.
5) Porphobilinogen <=> Hydroxymethylbilane. Reaction R00084 (BBD41_07310), as in step 4 of reaction sequence 13.
6) Hydroxymethylbilane <=> Uroporphyrinogen III. Reaction R03165 (BBD41_16035, BBD41_07305), as in step 5 of reaction sequence 13.
7) Uroporphyrinogen III <=> Coproporphyrinogen III. Reaction R03197 (BBD41_22295), as in step 6 of reaction sequence 13.
8) Coproporphyrinogen III <=> Protoporphyrinogen IX. Reaction R03220 or R06895.
9) Protoporphyrinogen IX <=> Protoporphyrin. Protoporphyrinogen IX + 3 Oxygen <=> Protoporphyrin + 3 Hydrogen peroxide (R03222, EC 1.3.3.4). Catalysed by protoporphyrinogen/coproporphyrinogen III oxidase: BBD41_26405.
10) Protoporphyrin <=> Heme. Protoporphyrin + Fe2+ <=> Heme + 2 H+ (R00310, EC 4.98.1.1). Catalysed by protoporphyrin/coproporphyrin ferrochelatase: BBD41_22300.

## Reaction sequence 54 (genes listed for only part of it)
1) L-Glutamyl-tRNA(Glu) <=> (S)-4-Amino-5-oxopentanoate. Reaction R04109 (BBD41_07325), as in step 1 of reaction sequence 13.
2) (S)-4-Amino-5-oxopentanoate <=> 5-Aminolevulinate. Reaction R02272 (BBD41_00835, BBD41_07295, BBD41_10475), as in step 2 of reaction sequence 13.
3) 5-Aminolevulinate <=> Porphobilinogen. Reaction R00036 (BBD41_07300), as in step 3 of reaction sequence 13.
4) Porphobilinogen <=> Hydroxymethylbilane. Reaction R00084 (BBD41_07310), as in step 4 of reaction sequence 13.
5) Hydroxymethylbilane <=> Uroporphyrinogen III. Reaction R03165 (BBD41_16035, BBD41_07305), as in step 5 of reaction sequence 13.
6) Uroporphyrinogen III <=> Precorrin 2. 2 S-Adenosyl-L-methionine + Uroporphyrinogen III <=> 2 S-Adenosyl-L-homocysteine + Precorrin 2 (R03194, EC 2.1.1.107). Catalysed by uroporphyrin-III C-methyltransferase: BBD41_15475; uroporphyrinogen III methyltransferase / synthase: BBD41_07305.
7) Precorrin 2 <=> Sirohydrochlorin. Precorrin 2 + NAD+ <=> Sirohydrochlorin + NADH + H+ (R03947, EC 1.3.1.76). Catalysed by precorrin-2 dehydrogenase: BBD41_07315.
8) Sirohydrochlorin <=> Siroheme. Reaction R02864.

## Reaction sequence 55
1) Chorismate <=> Anthranilate. Chorismate + Ammonia <=> Anthranilate + Pyruvate + H2O (R00985, EC 4.1.3.27). Catalysed by anthranilate synthase component I: BBD41_04050. Alternatively: Chorismate + L-Glutamine <=> Anthranilate + Pyruvate + L-Glutamate (R00986, EC 4.1.3.27). Catalysed by anthranilate synthase component I: BBD41_04050.
2) Anthranilate <=> N-(5-Phospho-D-ribosyl)anthranilate. N-(5-Phospho-D-ribosyl)anthranilate + Diphosphate <=> Anthranilate + 5-Phospho-alpha-D-ribose 1-diphosphate (R01073, EC 2.4.2.18). Catalysed by anthranilate phosphoribosyltransferase: BBD41_04045, BBD41_15455.
3) N-(5-Phospho-D-ribosyl)anthranilate <=> 1-(2-Carboxyphenylamino)-1-deoxy-D-ribulose 5-phosphate (R03509, EC 5.3.1.24). Catalysed by phosphoribosylanthranilate isomerase: BBD41_04035.
4) 1-(2-Carboxyphenylamino)-1-deoxy-D-ribulose 5-phosphate <=> Indoleglycerol phosphate. 1-(2-Carboxyphenylamino)-1-deoxy-D-ribulose 5-phosphate <=> Indoleglycerol phosphate + CO2 + H2O (R03508, EC 4.1.1.48). Catalysed by indole-3-glycerol phosphate synthase: BBD41_04040.
5) Indoleglycerol phosphate <=> L-Tryptophan. L-Serine + Indoleglycerol phosphate <=> L-Tryptophan + D-Glyceraldehyde 3-phosphate + H2O (R02722, EC 4.2.1.20). Catalysed by tryptophan synthase alpha chain: BBD41_04025; tryptophan synthase beta chain: BBD41_04030.

## Reaction sequence 56
1) L-Glutamine <=> Carbamoyl phosphate. 2 ATP + L-Glutamine + HCO3- + H2O <=> 2 ADP + Orthophosphate + L-Glutamate + Carbamoyl phosphate (R00575, EC 6.3.5.5). Catalysed by carbamoyl-phosphate synthase large subunit: BBD41_05680; carbamoyl-phosphate synthase small subunit: BBD41_05685.
2) Carbamoyl phosphate <=> N-Carbamoyl-L-aspartate. Carbamoyl phosphate + L-Aspartate <=> Orthophosphate + N-Carbamoyl-L-aspartate (R01397, EC 2.1.3.2). Catalysed by aspartate carbamoyltransferase catalytic subunit: BBD41_05695.
3) N-Carbamoyl-L-aspartate <=> (S)-Dihydroorotate. (S)-Dihydroorotate + H2O <=> N-Carbamoyl-L-aspartate (R01993, EC 3.5.2.3). Catalysed by dihydroorotase: BBD41_05690, BBD41_17160.
4) (S)-Dihydroorotate <=> Orotate. (S)-Dihydroorotate + Quinone <=> Orotate + Hydroquinone (R01868, EC 1.3.5.2). Catalysed by dihydroorotate dehydrogenase: BBD41_22480.
5) Orotate + 5-Phospho-alpha-D-ribose 1-diphosphate <=> Orotidine 5'-phosphate. Orotidine 5'-phosphate + Diphosphate <=> Orotate + 5-Phospho-alpha-D-ribose 1-diphosphate (R01870, EC 2.4.2.10). Catalysed by orotate phosphoribosyltransferase: BBD41_05670.
6) Orotidine 5'-phosphate <=> UMP. Orotidine 5'-phosphate <=> UMP + CO2 (R00965, EC 4.1.1.23). Catalysed by orotidine-5'-phosphate decarboxylase: BBD41_05675.

## Reaction sequence 57 (genes listed for only part of it)
1) Malonyl-[acyl-carrier protein] <=> Malonyl-[acp] methyl ester. Reaction R09543.
2) Malonyl-[acp] methyl ester <=> 3-Ketoglutaryl-[acp] methyl ester. Malonyl-[acp] methyl ester + Malonyl-[acyl-carrier protein] <=> 3-Ketoglutaryl-[acp] methyl ester + CO2 + Acyl-carrier protein (R10115, EC 2.3.1.179). Catalysed by 3-oxoacyl-[acyl-carrier-protein] synthase II: BBD41_12395, BBD41_24280.
3) 3-Ketoglutaryl-[acp] methyl ester <=> 3-Hydroxyglutaryl-[acp] methyl ester. 3-Ketoglutaryl-[acp] methyl ester + NADPH + H+ <=> 3-Hydroxyglutaryl-[acp] methyl ester + NADP+ (R10116, EC 1.1.1.100). Catalysed by 3-oxoacyl-[acyl-carrier protein] reductase: BBD41_01900, BBD41_15300, fabG, BBD41_20740, BBD41_24270, BBD41_24935, BBD41_27920, BBD41_28075.
4) 3-Hydroxyglutaryl-[acp] methyl ester <=> Enoylglutaryl-[acp] methyl ester. 3-Hydroxyglutaryl-[acp] methyl ester <=> Enoylglutaryl-[acp] methyl ester + H2O (R10117, EC 4.2.1.59). Catalysed by 3-hydroxyacyl-[acyl-carrier-protein] dehydratase: BBD41_16460.
5) Enoylglutaryl-[acp] methyl ester <=> Glutaryl-[acp] methyl ester. Reaction R10118.
6) Glutaryl-[acp] methyl ester <=> 3-Ketopimeloyl-[acp] methyl ester. Glutaryl-[acp] methyl ester + Malonyl-[acyl-carrier protein] <=> 3-Ketopimeloyl-[acp] methyl ester + CO2 + Acyl-carrier protein (R10119, EC 2.3.1.179). Catalysed by 3-oxoacyl-[acyl-carrier-protein] synthase II: BBD41_12395, BBD41_24280.
7) 3-Ketopimeloyl-[acp] methyl ester <=> 3-Hydroxypimeloyl-[acp] methyl ester. 3-Ketopimeloyl-[acp] methyl ester + NADPH + H+ <=> 3-Hydroxypimeloyl-[acp] methyl ester + NADP+ (R10120, EC 1.1.1.100). Catalysed by 3-oxoacyl-[acyl-carrier protein] reductase: BBD41_01900, BBD41_15300, fabG, BBD41_20740, BBD41_24270, BBD41_24935, BBD41_27920, BBD41_28075.
8) 3-Hydroxypimeloyl-[acp] methyl ester <=> Enoylpimeloyl-[acp] methyl ester. 3-Hydroxypimeloyl-[acp] methyl ester <=> Enoylpimeloyl-[acp] methyl ester + H2O (R10121, EC 4.2.1.59). Catalysed by 3-hydroxyacyl-[acyl-carrier-protein] dehydratase: BBD41_16460.
9) Enoylpimeloyl-[acp] methyl ester <=> Pimeloyl-[acyl-carrier protein] methyl ester. Reaction R10122.
10) Pimeloyl-[acyl-carrier protein] methyl ester <=> Pimeloyl-[acyl-carrier protein]. Reaction R09725.

## Reaction sequence 58 (genes listed for only part of it)
1) Oxaloacetate + Propanoyl-CoA <=> 2-Methylcitrate. 2-Methylcitrate + CoA <=> Propanoyl-CoA + Oxaloacetate + H2O (R00931, EC 2.3.3.5). Catalysed by 2-methylcitrate synthase: BBD41_21030.
2) 2-Methylcitrate <=> 2-Methyl-trans-aconitate. Reaction R11263.
3) 2-Methyl-trans-aconitate <=> (Z)-But-2-ene-1,2,3-tricarboxylate. Reaction R11264.
4) (Z)-But-2-ene-1,2,3-tricarboxylate <=> (2S,3R)-3-Hydroxybutane-1,2,3-tricarboxylate. (2S,3R)-3-Hydroxybutane-1,2,3-tricarboxylate <=> (Z)-But-2-ene-1,2,3-tricarboxylate + H2O (R04425, EC 4.2.1.99). Catalysed by aconitate hydratase A / 2-methylisocitrate dehydratase: BBD41_10535.
5) (2S,3R)-3-Hydroxybutane-1,2,3-tricarboxylate <=> Succinate. Reaction R00409.
6) Succinate <=> Fumarate. Reaction R02164 (BBD41_18960, BBD41_18965, BBD41_18955), as in step 8 of reaction sequence 2.
7) Fumarate <=> (S)-Malate. Reaction R01082 (BBD41_21055, BBD41_15865), as in step 9 of reaction sequence 2.
8) (S)-Malate <=> Oxaloacetate. Reaction R00342 (BBD41_21040), as in step 10 of reaction sequence 2. Alternatively: Reaction R00361 (BBD41_00130), as in step 10 of reaction sequence 2.

## Reaction sequence 59 (genes listed for only part of it)
1) Chorismate <=> 3-[(1-Carboxyvinyl)oxy]benzoate. Chorismate <=> 3-[(1-Carboxyvinyl)oxy]benzoate + H2O (R10666, EC 4.2.1.151). Catalysed by chorismate dehydratase: BBD41_04085.
2) 3-[(1-Carboxyvinyl)oxy]benzoate <=> 6-Amino-6-deoxyfutalosine. S-Adenosyl-L-methionine + 3-[(1-Carboxyvinyl)oxy]benzoate + H2O <=> 6-Amino-6-deoxyfutalosine + L-Methionine + HCO3- (R10667, EC 2.5.1.120). Catalysed by aminodeoxyfutalosine synthase: BBD41_18865.
3) 6-Amino-6-deoxyfutalosine <=> Futalosine. Reaction R10695.
4) Futalosine <=> Dehypoxanthine futalosine. Futalosine + H2O <=> Dehypoxanthine futalosine + Hypoxanthine (R08587, EC 3.2.2.26). Catalysed by futalosine hydrolase: BBD41_07895.
5) Dehypoxanthine futalosine <=> Cyclic dehypoxanthine futalosine. Dehypoxanthine futalosine + S-Adenosyl-L-methionine <=> Cyclic dehypoxanthine futalosine + 5'-Deoxyadenosine + L-Methionine (R08588, EC 1.21.98.1). Catalysed by cyclic dehypoxanthinyl futalosine synthase: BBD41_20415.

The pathway described above: Metabolic pathways - Paenibacillus ihbetae
KEGG pathway pib01100
